EMBL GEMs Staphylococcus saprophyticus 772 SSAP: Transport, extracellular
Organism: Staphylococcus saprophyticus 772 SSAP
44 reactions and 45 genes.
The model file names no subsystems; reactions are grouped by the subsystem or pathway that their identifiers have in BiGG, VMH, KEGG or MetaCyc, so a group may be only a fragment of its pathway.

1. Acetoacetate transport via proton symport (ACACt2)
   Acetoacetate [extracellular space] + H+ [extracellular space] <=> Acetoacetate [cytosol] + H+ [cytosol]

2. Acetaldehyde reversible transport (ACALDt)
   Acetaldehyde [extracellular space] <=> Acetaldehyde [cytosol]
   Genes: none (spontaneous)

3. N-acetylneuraminate proton symport (ACNAMt2)
   N-Acetylneuraminate [extracellular space] + H+ [extracellular space] => N-Acetylneuraminate [cytosol] + H+ [cytosol]
   Genes: WP_048792422.1

4. L alanine reversible transport via proton symport (ALAt2r)
   L-Alanine [extracellular space] + H+ [extracellular space] <=> L-Alanine [cytosol] + H+ [cytosol]
   Genes: WP_048792727.1 or WP_048792757.1 or WP_048794542.1

5. L arganine reversible transport via proton symport (ARGt2r)
   L-Arginine [extracellular space] + H+ [extracellular space] => L-Arginine [cytosol] + H+ [cytosol]
   Genes: WP_048793795.1 or (WP_048792431.1 and WP_048793795.1)

6. Lysine/Cadaverine antiporter (CADVt)
   1,5-Diaminopentane [cytosol] + H+ [extracellular space] + L-Lysine [extracellular space] => H+ [cytosol] + L-Lysine [cytosol] + 1,5-Diaminopentane [extracellular space]

7. Choline transport via proton symport (CHLt2)
   Choline [extracellular space] + H+ [extracellular space] <=> Choline [cytosol] + H+ [cytosol]
   Genes: WP_048793912.1

8. CO2 transporter via diffusion (CO2t)
   CO2 [extracellular space] <=> CO2 [cytosol]
   Genes: none (spontaneous)

9. Cytidine transport in via sodium symport (CYTDt4)
   Cytidine [extracellular space] + Sodium [extracellular space] => Cytidine [cytosol] + Sodium [cytosol]
   Genes: WP_048792345.1 or WP_048792490.1

10. M-diaminopimelic acid ABC transport (DAPabc)
   ATP [cytosol] + H2O [cytosol] + Meso-2,6-Diaminoheptanedioate [extracellular space] => Meso-2,6-Diaminoheptanedioate [cytosol] + ADP [cytosol] + H+ [cytosol] + Phosphate [cytosol]

11. Deoxyribose transport via ABC system (DRIBabc)
   ATP [cytosol] + H2O [cytosol] + Deoxyribose [extracellular space] => ADP [cytosol] + H+ [cytosol] + Phosphate [cytosol] + Deoxyribose [cytosol]

12. Ethanolamine transport via diffusion  extracellular (ETHAt)
   Ethanolamine [extracellular space] <=> Ethanolamine [cytosol]

13. D-glucose transport in via proton symport (GLCt2)
   D-Glucose [extracellular space] + H+ [extracellular space] => D-Glucose [cytosol] + H+ [cytosol]
   Genes: WP_080985280.1

14. Glyceraldehyde facilitated diffusion (GLYALDt)
   D-Glyceraldehyde [extracellular space] <=> D-Glyceraldehyde [cytosol]
   Genes: WP_048794024.1

15. Glycolate transport via proton symport, reversible (GLYCLTt2r)
   Glycolate [extracellular space] + H+ [extracellular space] <=> Glycolate [cytosol] + H+ [cytosol]

16. Glycerol transport via channel (GLYCt)
   Glycerol [cytosol] <=> Glycerol [extracellular space]
   Genes: WP_048794024.1

17. Glycine reversible transport via proton symport (GLYt2r)
   Glycine [extracellular space] + H+ [extracellular space] <=> Glycine [cytosol] + H+ [cytosol]
   Genes: WP_048793031.1 or WP_048794542.1

18. Glutathione transport (GTHRDt2)
   Reduced glutathione [extracellular space] => Reduced glutathione [cytosol]

19. Guanine reversible transport via proton symport (GUAt2r)
   Guanine [extracellular space] + H+ [extracellular space] => Guanine [cytosol] + H+ [cytosol]
   Genes: WP_048792974.1

20. H2O transport via diffusion (H2Ot)
   H2O [extracellular space] <=> H2O [cytosol]
   Genes: none (spontaneous)

21. H2St
   Hydrogen sulfide [extracellular space] <=> Hydrogen sulfide [cytosol]
   Genes: none (spontaneous)

22. Hypoxanthine reversible transport via proton symport (HXANt2r)
   H+ [extracellular space] + Hypoxanthine [extracellular space] => H+ [cytosol] + Hypoxanthine [cytosol]
   Genes: WP_048792974.1

23. Potassium reversible transport  via proton symport (Kt2r)
   H+ [extracellular space] + Potassium [extracellular space] => H+ [cytosol] + Potassium [cytosol]
   Genes: WP_048792672.1 or WP_048794209.1

24. Lactose transport via proton symport (LCTSt)
   H+ [extracellular space] + Lactose [extracellular space] <=> H+ [cytosol] + Lactose [cytosol]

25. L lactate reversible transport via proton symport (L_LACt2r)
   H+ [extracellular space] + L-Lactate [extracellular space] <=> H+ [cytosol] + L-Lactate [cytosol]
   Genes: WP_048792889.1

26. L lysine reversible transport via proton symport (LYSt2r)
   H+ [extracellular space] + L-Lysine [extracellular space] => H+ [cytosol] + L-Lysine [cytosol]
   Genes: WP_048793474.1 or WP_048793998.1

27. Sodium proton antiporter  HNA is 11 (NAt3_1)
   Sodium [cytosol] + H+ [extracellular space] => H+ [cytosol] + Sodium [extracellular space]
   Genes: WP_048792724.1 or WP_048793011.1 or WP_048793040.1 or (WP_048792469.1 and WP_048792470.1 and WP_048792471.1 and WP_048792472.1 and WP_048792473.1 and WP_048792474.1 and WP_048792679.1) or (WP_048792469.1 and WP_048792470.1 and WP_048792471.1 and WP_048792472.1 and WP_048792473.1 and WP_048792673.1 and WP_048792679.1) or (WP_048792469.1 and WP_048792470.1 and WP_048792471.1 and WP_048792472.1 and WP_048792474.1 and WP_048792674.1 and WP_048792679.1) or (WP_048792469.1 and WP_048792470.1 and WP_048792471.1 and WP_048792472.1 and WP_048792673.1 and WP_048792674.1 and WP_048792679.1) or (WP_048792469.1 and WP_048792470.1 and WP_048792471.1 and WP_048792473.1 and WP_048792474.1 and WP_048792675.1 and WP_048792679.1) or (WP_048792469.1 and WP_048792470.1 and WP_048792471.1 and WP_048792473.1 and WP_048792673.1 and WP_048792675.1 and WP_048792679.1) or (WP_048792469.1 and WP_048792470.1 and WP_048792471.1 and WP_048792474.1 and WP_048792674.1 and WP_048792675.1 and WP_048792679.1) or (WP_048792469.1 and WP_048792470.1 and WP_048792471.1 and WP_048792673.1 and WP_048792674.1 and WP_048792675.1 and WP_048792679.1) or (WP_048792469.1 and WP_048792470.1 and WP_048792472.1 and WP_048792473.1 and WP_048792474.1 and WP_048792676.1 and WP_048792679.1) or (WP_048792469.1 and WP_048792470.1 and WP_048792472.1 and WP_048792473.1 and WP_048792673.1 and WP_048792676.1 and WP_048792679.1) or (WP_048792469.1 and WP_048792470.1 and WP_048792472.1 and WP_048792474.1 and WP_048792674.1 and WP_048792676.1 and WP_048792679.1) or (WP_048792469.1 and WP_048792470.1 and WP_048792472.1 and WP_048792673.1 and WP_048792674.1 and WP_048792676.1 and WP_048792679.1) or (WP_048792469.1 and WP_048792470.1 and WP_048792473.1 and WP_048792474.1 and WP_048792675.1 and WP_048792676.1 and WP_048792679.1) or (WP_048792469.1 and WP_048792470.1 and WP_048792473.1 and WP_048792673.1 and WP_048792675.1 and WP_048792676.1 and WP_048792679.1) or (WP_048792469.1 and WP_048792470.1 and WP_048792474.1 and WP_048792674.1 and WP_048792675.1 and WP_048792676.1 and WP_048792679.1) or (WP_048792469.1 and WP_048792470.1 and WP_048792673.1 and WP_048792674.1 and WP_048792675.1 and WP_048792676.1 and WP_048792679.1) or (WP_048792469.1 and WP_048792471.1 and WP_048792472.1 and WP_048792473.1 and WP_048792474.1 and WP_048792677.1 and WP_048792679.1) or (WP_048792469.1 and WP_048792471.1 and WP_048792472.1 and WP_048792473.1 and WP_048792673.1 and WP_048792677.1 and WP_048792679.1) or (WP_048792469.1 and WP_048792471.1 and WP_048792472.1 and WP_048792474.1 and WP_048792674.1 and WP_048792677.1 and WP_048792679.1) or (WP_048792469.1 and WP_048792471.1 and WP_048792472.1 and WP_048792673.1 and WP_048792674.1 and WP_048792677.1 and WP_048792679.1) or (WP_048792469.1 and WP_048792471.1 and WP_048792473.1 and WP_048792474.1 and WP_048792675.1 and WP_048792677.1 and WP_048792679.1) or (WP_048792469.1 and WP_048792471.1 and WP_048792473.1 and WP_048792673.1 and WP_048792675.1 and WP_048792677.1 and WP_048792679.1) or (WP_048792469.1 and WP_048792471.1 and WP_048792474.1 and WP_048792674.1 and WP_048792675.1 and WP_048792677.1 and WP_048792679.1) or (WP_048792469.1 and WP_048792471.1 and WP_048792673.1 and WP_048792674.1 and WP_048792675.1 and WP_048792677.1 and WP_048792679.1) or (WP_048792469.1 and WP_048792472.1 and WP_048792473.1 and WP_048792474.1 and WP_048792676.1 and WP_048792677.1 and WP_048792679.1) or (WP_048792469.1 and WP_048792472.1 and WP_048792473.1 and WP_048792673.1 and WP_048792676.1 and WP_048792677.1 and WP_048792679.1) or (WP_048792469.1 and WP_048792472.1 and WP_048792474.1 and WP_048792674.1 and WP_048792676.1 and WP_048792677.1 and WP_048792679.1) or (WP_048792469.1 and WP_048792472.1 and WP_048792673.1 and WP_048792674.1 and WP_048792676.1 and WP_048792677.1 and WP_048792679.1) or (WP_048792469.1 and WP_048792473.1 and WP_048792474.1 and WP_048792675.1 and WP_048792676.1 and WP_048792677.1 and WP_048792679.1) or (WP_048792469.1 and WP_048792473.1 and WP_048792673.1 and WP_048792675.1 and WP_048792676.1 and WP_048792677.1 and WP_048792679.1) or (WP_048792469.1 and WP_048792474.1 and WP_048792674.1 and WP_048792675.1 and WP_048792676.1 and WP_048792677.1 and WP_048792679.1) or (WP_048792469.1 and WP_048792673.1 and WP_048792674.1 and WP_048792675.1 and WP_048792676.1 and WP_048792677.1 and WP_048792679.1) or (WP_048792470.1 and WP_048792471.1 and WP_048792472.1 and WP_048792473.1 and WP_048792474.1 and WP_048792678.1 and WP_048792679.1) or (WP_048792470.1 and WP_048792471.1 and WP_048792472.1 and WP_048792473.1 and WP_048792673.1 and WP_048792678.1 and WP_048792679.1) or (WP_048792470.1 and WP_048792471.1 and WP_048792472.1 and WP_048792474.1 and WP_048792674.1 and WP_048792678.1 and WP_048792679.1) or (WP_048792470.1 and WP_048792471.1 and WP_048792472.1 and WP_048792673.1 and WP_048792674.1 and WP_048792678.1 and WP_048792679.1) or (WP_048792470.1 and WP_048792471.1 and WP_048792473.1 and WP_048792474.1 and WP_048792675.1 and WP_048792678.1 and WP_048792679.1) or (WP_048792470.1 and WP_048792471.1 and WP_048792473.1 and WP_048792673.1 and WP_048792675.1 and WP_048792678.1 and WP_048792679.1) or (WP_048792470.1 and WP_048792471.1 and WP_048792474.1 and WP_048792674.1 and WP_048792675.1 and WP_048792678.1 and WP_048792679.1) or (WP_048792470.1 and WP_048792471.1 and WP_048792673.1 and WP_048792674.1 and WP_048792675.1 and WP_048792678.1 and WP_048792679.1) or (WP_048792470.1 and WP_048792472.1 and WP_048792473.1 and WP_048792474.1 and WP_048792676.1 and WP_048792678.1 and WP_048792679.1) or (WP_048792470.1 and WP_048792472.1 and WP_048792473.1 and WP_048792673.1 and WP_048792676.1 and WP_048792678.1 and WP_048792679.1) or (WP_048792470.1 and WP_048792472.1 and WP_048792474.1 and WP_048792674.1 and WP_048792676.1 and WP_048792678.1 and WP_048792679.1) or (WP_048792470.1 and WP_048792472.1 and WP_048792673.1 and WP_048792674.1 and WP_048792676.1 and WP_048792678.1 and WP_048792679.1) or (WP_048792470.1 and WP_048792473.1 and WP_048792474.1 and WP_048792675.1 and WP_048792676.1 and WP_048792678.1 and WP_048792679.1) or (WP_048792470.1 and WP_048792473.1 and WP_048792673.1 and WP_048792675.1 and WP_048792676.1 and WP_048792678.1 and WP_048792679.1) or (WP_048792470.1 and WP_048792474.1 and WP_048792674.1 and WP_048792675.1 and WP_048792676.1 and WP_048792678.1 and WP_048792679.1) or (WP_048792470.1 and WP_048792673.1 and WP_048792674.1 and WP_048792675.1 and WP_048792676.1 and WP_048792678.1 and WP_048792679.1) or (WP_048792471.1 and WP_048792472.1 and WP_048792473.1 and WP_048792474.1 and WP_048792677.1 and WP_048792678.1 and WP_048792679.1) or (WP_048792471.1 and WP_048792472.1 and WP_048792473.1 and WP_048792673.1 and WP_048792677.1 and WP_048792678.1 and WP_048792679.1) or (WP_048792471.1 and WP_048792472.1 and WP_048792474.1 and WP_048792674.1 and WP_048792677.1 and WP_048792678.1 and WP_048792679.1) or (WP_048792471.1 and WP_048792472.1 and WP_048792673.1 and WP_048792674.1 and WP_048792677.1 and WP_048792678.1 and WP_048792679.1) or (WP_048792471.1 and WP_048792473.1 and WP_048792474.1 and WP_048792675.1 and WP_048792677.1 and WP_048792678.1 and WP_048792679.1) or (WP_048792471.1 and WP_048792473.1 and WP_048792673.1 and WP_048792675.1 and WP_048792677.1 and WP_048792678.1 and WP_048792679.1) or (WP_048792471.1 and WP_048792474.1 and WP_048792674.1 and WP_048792675.1 and WP_048792677.1 and WP_048792678.1 and WP_048792679.1) or (WP_048792471.1 and WP_048792673.1 and WP_048792674.1 and WP_048792675.1 and WP_048792677.1 and WP_048792678.1 and WP_048792679.1) or (WP_048792472.1 and WP_048792473.1 and WP_048792474.1 and WP_048792676.1 and WP_048792677.1 and WP_048792678.1 and WP_048792679.1) or (WP_048792472.1 and WP_048792473.1 and WP_048792673.1 and WP_048792676.1 and WP_048792677.1 and WP_048792678.1 and WP_048792679.1) or (WP_048792472.1 and WP_048792474.1 and WP_048792674.1 and WP_048792676.1 and WP_048792677.1 and WP_048792678.1 and WP_048792679.1) or (WP_048792472.1 and WP_048792673.1 and WP_048792674.1 and WP_048792676.1 and WP_048792677.1 and WP_048792678.1 and WP_048792679.1) or (WP_048792473.1 and WP_048792474.1 and WP_048792675.1 and WP_048792676.1 and WP_048792677.1 and WP_048792678.1 and WP_048792679.1) or (WP_048792473.1 and WP_048792673.1 and WP_048792675.1 and WP_048792676.1 and WP_048792677.1 and WP_048792678.1 and WP_048792679.1) or (WP_048792474.1 and WP_048792674.1 and WP_048792675.1 and WP_048792676.1 and WP_048792677.1 and WP_048792678.1 and WP_048792679.1) or (WP_048792673.1 and WP_048792674.1 and WP_048792675.1 and WP_048792676.1 and WP_048792677.1 and WP_048792678.1 and WP_048792679.1)

28. Sodium proton antiporter (H:NA is 1.5) (NAt3_15)
   2 Sodium [cytosol] + 3 H+ [extracellular space] => 3 H+ [cytosol] + 2 Sodium [extracellular space]
   Genes: WP_048792475.1 or WP_048792670.1 or WP_048793123.1

29. Ammonia reversible transport (NH4t)
   Ammonium [extracellular space] <=> Ammonium [cytosol]
   Genes: none (spontaneous)

30. NMN transport via NMN glycohydrolase (NMNt7), EC 3.2.2.14
   H2O [cytosol] + NMN [extracellular space] => H+ [cytosol] + Nicotinamide [cytosol] + Alpha-D-Ribose 5-phosphate [cytosol]

31. NO transport (diffusion) (NOt)
   Nitric oxide [extracellular space] <=> Nitric oxide [cytosol]

32. O2 transport  diffusion (O2t)
   O2 [extracellular space] <=> O2 [cytosol]
   Genes: none (spontaneous)

33. Phosphate reversible transport via symport (PIt2r)
   H+ [extracellular space] + Phosphate [extracellular space] <=> H+ [cytosol] + Phosphate [cytosol]
   Genes: WP_048792504.1 or WP_048793847.1

34. L proline reversible transport via proton symport (PROt2r)
   H+ [extracellular space] + L-Proline [extracellular space] <=> H+ [cytosol] + L-Proline [cytosol]
   Genes: WP_048793889.1

35. Na+/Proline-L symporter (PROt4)
   Sodium [extracellular space] + L-Proline [extracellular space] => Sodium [cytosol] + L-Proline [cytosol]
   Genes: WP_048793889.1 or WP_048793904.1

36. Spermidine transport out via proton antiport (SPMDt3)
   Spermidine [cytosol] + H+ [extracellular space] => H+ [cytosol] + Spermidine [extracellular space]
   Genes: WP_048792533.1

37. Succinate transport out via proton antiport (SUCCt3)
   Succinate [cytosol] + H+ [extracellular space] => H+ [cytosol] + Succinate [extracellular space]

38. Thymidine transport in via sodium symport (THMDt4)
   Sodium [extracellular space] + Thymidine [extracellular space] => Sodium [cytosol] + Thymidine [cytosol]
   Genes: WP_048792345.1 or WP_048792490.1

39. Thiamine transport in via proton symport (THMt2)
   H+ [extracellular space] + Thiamin [extracellular space] => H+ [cytosol] + Thiamin [cytosol]

40. Urea transport via facilitate diffusion (UREAt)
   Urea [extracellular space] <=> Urea [cytosol]
   Genes: WP_048794024.1

41. Uridine transport in via sodium symport (URIt4)
   Sodium [extracellular space] + Uridine [extracellular space] => Sodium [cytosol] + Uridine [cytosol]
   Genes: WP_048792345.1 or WP_048792490.1

42. Xanthine reversible transport (XANt)
   Xanthine [extracellular space] <=> Xanthine [cytosol]
   Genes: WP_048794492.1

43. Alpha ketoglutaratemalate transporter (AKGMAL)
   2-Oxoglutarate [cytosol] + L-Malate [extracellular space] <=> L-Malate [cytosol] + 2-Oxoglutarate [extracellular space]
   Genes: WP_048794265.1

44. 2 oxoglutarate reversible transport via symport (AKGt2r)
   2-Oxoglutarate [extracellular space] + H+ [extracellular space] <=> 2-Oxoglutarate [cytosol] + H+ [cytosol]
   Genes: WP_048792391.1